coumarins biosynthesis (engineered) in Turicimonas muris
Subsystem of YL45 (AGStecher/OMM12-Resource), a genome-scale metabolic model of Turicimonas muris. It holds 6 reactions and 2 genes.

1. 4-Coumarate:CoA ligase (AMP-forming), EC 6.2.1.12
   ATP + CoA + 4-Coumarate -> PPi + H+ + AMP + 4-Coumaroyl-CoA  (cytosol)
   Genes: QQQ96776_1
   KEGG R01616; MetaNetX MNXR94998

2. Caffeate:CoA ligase (AMP-forming), EC 6.2.1.12
   ATP + CoA + Caffeate -> PPi + H+ + AMP + Caffeoyl-CoA  (cytosol)
   Genes: QQQ96776_1
   KEGG R01943; MetaNetX MNXR96446

3. Ferulate:CoA ligase (AMP-forming), EC 6.2.1.12
   ATP + CoA + Ferulate -> PPi + H+ + AMP + Feruloyl-CoA  (cytosol)
   Genes: QQQ95969_1 or QQQ96776_1
   KEGG R02194; MetaNetX MNXR99582

4. Sinapate:CoA ligase (AMP-forming), EC 6.2.1.12
   ATP + CoA + Sinapate -> PPi + H+ + AMP + Sinapoyl-CoA  (cytosol)
   Genes: QQQ96776_1
   KEGG R02221; MetaNetX MNXR107386

5. trans-Cinnamate:CoA ligase (AMP-forming), EC 6.2.1.12
   ATP + CoA + (E)-Cinnamate -> PPi + H+ + AMP + Cinnamoyl-CoA  (cytosol)
   Genes: QQQ96776_1
   KEGG R02255; MetaNetX MNXR107411

6. 4-coumarate:CoA ligase (AMP-forming), EC 6.2.1.12
   ATP + CoA + 5-Hydroxyferulate -> PPi + AMP + 5-Hydroxyferuloyl-CoA  (cytosol)
   Genes: QQQ96776_1
   KEGG R06583; MetaNetX MNXR110369

Genes: QQQ96776_1, QQQ95969_1